One subsystem of filtered-Reactions.tbl (DriesClose/Validation-PaRMMoSaHN), a genome-scale metabolic model of an organism or community that the file does not name: 7 reactions and 4 genes.

reaction | equation | compartment | EC | gene rule | PMID
L-Aspartate:2-oxoglutarate aminotransferase | 2-Oxoglutarate + L-Aspartate ⇌ L-Glutamate + Oxaloacetate | cytosol | 2.6.1.1 | NOEMGP_12130 or NOEMGP_22015 | -
L-Phenylalanine:2-oxoglutarate aminotransferase | 2-Oxoglutarate + L-Phenylalanine ⇌ L-Glutamate + Phenylpyruvate | cytosol | 2.6.1.1, 2.6.1.57, 2.6.1.27 | NOEMGP_12130 or NOEMGP_18415 or NOEMGP_22015 | -
L-Tyrosine:2-oxoglutarate aminotransferase | 2-Oxoglutarate + L-Tyrosine ⇌ L-Glutamate + p-hydroxyphenylpyruvate | cytosol | 2.6.1.1 | NOEMGP_12130 or NOEMGP_18415 or NOEMGP_22015 | -
L-Cysteine:2-oxoglutarate aminotransferase | 2-Oxoglutarate + L-Cysteine ⇌ L-Glutamate + Mercaptopyruvate | cytosol | 2.6.1.1 | NOEMGP_12130 or NOEMGP_22015 | -
L-Cysteate:2-oxoglutarate aminotransferase | 2-Oxoglutarate + L-Cysteate ⇌ L-Glutamate + 3-Sulfopyruvate | cytosol | 2.6.1.1 | NOEMGP_12130 or NOEMGP_22015 | -
3-Sulfino-L-alanine:2-oxoglutarate aminotransferase | 2-Oxoglutarate + 3-Sulfinoalanine ⇌ L-Glutamate + 3-Sulfinopyruvate | cytosol | 2.6.1.1 | NOEMGP_12130 or NOEMGP_22015 | -
L-erythro-4-Hydroxyglutamate:2-oxoglutarate aminotransferase | 2-Oxoglutarate + (2S,4R)-2-amino-4-hydroxypentanedioate ⇌ L-Glutamate + (2R)-2-hydroxy-4-oxopentanedioate | cytosol | 2.6.1.1 | NOEMGP_10650 or NOEMGP_12130 or NOEMGP_22015 | -

Subsystem: L-aspartate degradation I